# Metabolic pathways - Veillonella rodentium (part 3 of 5)
KEGG pathway vrm01100
Organism: Veillonella rodentium (Prokaryotes > Bacteria > other Bacillota > Veillonella)
Projected from a reference pathway through KEGG orthologs, so not all of it need apply to this organism.

KDO2-lipid A biosynthesis, Raetz pathway, LpxL-LpxM type (module M00060, partly present)
5. UDP-2,3-bis(3-hydroxytetradecanoyl)glucosamine + Lipid X <=> Lipid A disaccharide. UDP-2,3-bis(3-hydroxytetradecanoyl)glucosamine + Lipid X <=> UDP + Lipid A disaccharide (R04606, EC 2.4.1.182). Catalysed by lipid-A-disaccharide synthase: lpxB (44547418_00559).
6. Lipid A disaccharide <=> 2,3,2'3'-Tetrakis(3-hydroxytetradecanoyl)-D-glucosaminyl-1,6-beta-D-glucosamine 1,4'-bisphosphate. ATP + Lipid A disaccharide <=> ADP + 2,3,2'3'-Tetrakis(3-hydroxytetradecanoyl)-D-glucosaminyl-1,6-beta-D-glucosamine 1,4'-bisphosphate (R04657, EC 2.7.1.130). Catalysed by tetraacyldisaccharide 4'-kinase: lpxK (44547418_00562).
7. 2,3,2'3'-Tetrakis(3-hydroxytetradecanoyl)-D-glucosaminyl-1,6-beta-D-glucosamine 1,4'-bisphosphate <=> 3-Deoxy-D-manno-octulosonyl-lipid IV(A). 2,3,2'3'-Tetrakis(3-hydroxytetradecanoyl)-D-glucosaminyl-1,6-beta-D-glucosamine 1,4'-bisphosphate + CMP-3-deoxy-D-manno-octulosonate <=> 3-Deoxy-D-manno-octulosonyl-lipid IV(A) + CMP (R04658, EC 2.4.99.12). Catalysed by 3-deoxy-D-manno-octulosonic-acid transferase: waaA (44547418_00561).
8. 3-Deoxy-D-manno-octulosonyl-lipid IV(A) <=> KDO2-lipid IVA. 3-Deoxy-D-manno-octulosonyl-lipid IV(A) + CMP-3-deoxy-D-manno-octulosonate <=> KDO2-lipid IVA + CMP (R05074, EC 2.4.99.13). Catalysed by 3-deoxy-D-manno-octulosonic-acid transferase: waaA.
9. KDO2-lipid IVA <=> Lauroyl-KDO2-lipid IV(A). Reaction R05146. No gene is listed for this step.
10. Lauroyl-KDO2-lipid IV(A) <=> KDO2-lipid A. Reaction R05075. No gene is listed for this step.

Pentose phosphate pathway (Pentose phosphate cycle) (module M00004, partly present)
1. beta-D-Glucose 6-phosphate <=> D-Glucono-1,5-lactone 6-phosphate. Reaction R02736 or R10907. No gene is listed for this step.
2. D-Glucono-1,5-lactone 6-phosphate <=> 6-Phospho-D-gluconate. D-Glucono-1,5-lactone 6-phosphate + H2O <=> 6-Phospho-D-gluconate (R02035, EC 3.1.1.31). Catalysed by 6-phosphogluconolactonase: pgl (44547418_01524).
3. 6-Phospho-D-gluconate <=> D-Ribulose 5-phosphate. Reaction R01528 or R10221. No gene is listed for this step.
4. D-Ribulose 5-phosphate <=> D-Xylulose 5-phosphate. Reaction R01529 (rpe_1, rpe_2), as in step 4 of module M00007.
5. From the product of step 3: D-Ribulose 5-phosphate <=> D-Ribose 5-phosphate. Reaction R01056 (rpiB), as in step 5 of module M00007.
6. D-Ribose 5-phosphate + D-Xylulose 5-phosphate <=> Sedoheptulose 7-phosphate + D-Glyceraldehyde 3-phosphate. Reaction R01641 (tktA, dxs_3), as in step 3 of module M00007.
7. Sedoheptulose 7-phosphate + D-Glyceraldehyde 3-phosphate <=> D-Erythrose 4-phosphate + D-Fructose 6-phosphate. Reaction R08575 (tal), as in step 2 of module M00007.
8. D-Erythrose 4-phosphate + D-Xylulose 5-phosphate <=> D-Fructose 6-phosphate + D-Glyceraldehyde 3-phosphate. Reaction R01067 (tktA, dxs_3), as in step 1 of module M00007.
9. D-Fructose 6-phosphate <=> alpha-D-Glucose 6-phosphate. Reaction R13199 (pgi), as in step 2 of module M00001.
10. alpha-D-Glucose 6-phosphate <=> beta-D-Glucose 6-phosphate (R02739, EC 5.3.1.9). Catalysed by glucose-6-phosphate isomerase: pgi.

C5 isoprenoid biosynthesis, non-mevalonate pathway (module M00096, partly present)
1. D-Glyceraldehyde 3-phosphate + Pyruvate <=> 1-Deoxy-D-xylulose 5-phosphate. Pyruvate + D-Glyceraldehyde 3-phosphate <=> 1-Deoxy-D-xylulose 5-phosphate + CO2 (R05636, EC 2.2.1.7). Catalysed by 1-deoxy-D-xylulose-5-phosphate synthase: dxs_1 (44547418_00074), dxs_2 (44547418_00364).
2. 1-Deoxy-D-xylulose 5-phosphate <=> 2-C-Methyl-D-erythritol 4-phosphate. 2-C-Methyl-D-erythritol 4-phosphate + NADP+ <=> 1-Deoxy-D-xylulose 5-phosphate + NADPH + H+ (R05688, EC 1.1.1.267). Catalysed by 1-deoxy-D-xylulose-5-phosphate reductoisomerase: dxr (44547418_00879).
3. 2-C-Methyl-D-erythritol 4-phosphate <=> 4-(Cytidine 5'-diphospho)-2-C-methyl-D-erythritol. 2-C-Methyl-D-erythritol 4-phosphate + CTP <=> 4-(Cytidine 5'-diphospho)-2-C-methyl-D-erythritol + Diphosphate (R05633, EC 2.7.7.60). Catalysed by 2-C-methyl-D-erythritol 4-phosphate cytidylyltransferase / 2-C-methyl-D-erythritol 2,4-cyclodiphosphate synthase: ispDF (44547418_01030).
4. 4-(Cytidine 5'-diphospho)-2-C-methyl-D-erythritol <=> 2-Phospho-4-(cytidine 5'-diphospho)-2-C-methyl-D-erythritol. 4-(Cytidine 5'-diphospho)-2-C-methyl-D-erythritol + ATP <=> 2-Phospho-4-(cytidine 5'-diphospho)-2-C-methyl-D-erythritol + ADP (R05634, EC 2.7.1.148). Catalysed by 4-diphosphocytidyl-2-C-methyl-D-erythritol kinase: ispE (44547418_01648).
5. 2-Phospho-4-(cytidine 5'-diphospho)-2-C-methyl-D-erythritol <=> 2-C-Methyl-D-erythritol 2,4-cyclodiphosphate. 2-Phospho-4-(cytidine 5'-diphospho)-2-C-methyl-D-erythritol <=> 2-C-Methyl-D-erythritol 2,4-cyclodiphosphate + CMP (R05637, EC 4.6.1.12). Catalysed by 2-C-methyl-D-erythritol 4-phosphate cytidylyltransferase / 2-C-methyl-D-erythritol 2,4-cyclodiphosphate synthase: ispDF.
6. 2-C-Methyl-D-erythritol 2,4-cyclodiphosphate <=> 1-Hydroxy-2-methyl-2-butenyl 4-diphosphate. 2-C-Methyl-D-erythritol 2,4-cyclodiphosphate + 2 Reduced ferredoxin <=> 1-Hydroxy-2-methyl-2-butenyl 4-diphosphate + H2O + 2 Oxidized ferredoxin (R08689, EC 1.17.7.1). Catalysed by (E)-4-hydroxy-3-methylbut-2-enyl-diphosphate synthase: ispG (44547418_00881). Alternatively: 1-Hydroxy-2-methyl-2-butenyl 4-diphosphate + H2O + Oxidized flavodoxin <=> 2-C-Methyl-D-erythritol 2,4-cyclodiphosphate + Reduced flavodoxin (R10859, EC 1.17.7.3). Catalysed by (E)-4-hydroxy-3-methylbut-2-enyl-diphosphate synthase: ispG.
7. 1-Hydroxy-2-methyl-2-butenyl 4-diphosphate <=> Isopentenyl diphosphate. 1-Hydroxy-2-methyl-2-butenyl 4-diphosphate + 2 Reduced ferredoxin + 2 H+ <=> Isopentenyl diphosphate + 2 Oxidized ferredoxin + H2O (R05884, EC 1.17.7.4). Catalysed by 4-hydroxy-3-methylbut-2-en-1-yl diphosphate reductase: ispH (44547418_00846).
8. Isopentenyl diphosphate <=> Dimethylallyl diphosphate. Reaction R01123. No gene is listed for this step.

Cobalamin biosynthesis, aerobic, uroporphyrinogen III => precorrin 2 => cobyrinate a,c-diamide (module M00925, partly present)
1. Uroporphyrinogen III <=> Precorrin 2. Reaction R03194 (cysG_1), as in step 1 of module M00924.
2. Precorrin 2 <=> Precorrin 3A. S-Adenosyl-L-methionine + Precorrin 2 <=> S-Adenosyl-L-homocysteine + Precorrin 3A + H+ (R03948, EC 2.1.1.130). Catalysed by precorrin-2/cobalt-factor-2 C20-methyltransferase: cbiL.
3. Precorrin 3A <=> Precorrin 3B. Reaction R05217. No gene is listed for this step.
4. Precorrin 3B <=> Precorrin 4. S-Adenosyl-L-methionine + Precorrin 3B <=> S-Adenosyl-L-homocysteine + Precorrin 4 (R05180, EC 2.1.1.131). Catalysed by precorrin-3B C17-methyltransferase / cobalt-factor III methyltransferase: cbiH.
5. Precorrin 4 <=> Precorrin 5. S-Adenosyl-L-methionine + Precorrin 4 <=> S-Adenosyl-L-homocysteine + Precorrin 5 (R05181, EC 2.1.1.133). Catalysed by precorrin-4/cobalt-precorrin-4 C11-methyltransferase: cbiF.
6. Precorrin 5 <=> Precorrin 6X. Reaction R05219. No gene is listed for this step.
7. Precorrin 6X <=> Precorrin 6Y. Precorrin 6Y + NADP+ <=> Precorrin 6X + NADPH + H+ (R05150, EC 1.3.1.54). Catalysed by precorrin-6A/cobalt-precorrin-6A reductase: cobK.
8. Precorrin 6Y <=> Precorrin 8X. Reaction R05149. No gene is listed for this step.
9. Precorrin 8X <=> Hydrogenobyrinate (R05177, EC 5.4.99.61). Catalysed by precorrin-8X/cobalt-precorrin-8 methylmutase: cobH.
10. Hydrogenobyrinate <=> Hydrogenobyrinate a,c diamide. Hydrogenobyrinate + 2 L-Glutamine + 2 ATP + 2 H2O <=> Hydrogenobyrinate a,c diamide + 2 Orthophosphate + 2 L-Glutamate + 2 ADP (R05224, EC 6.3.5.9). Catalysed by cobyrinic acid a,c-diamide synthase: cobB.
11. Hydrogenobyrinate a,c diamide <=> Cob(II)yrinate a,c diamide. Reaction R05227. No gene is listed for this step.

Shikimate pathway, phosphoenolpyruvate + erythrose-4P => chorismate (module M00022, partly present)
1. Phosphoenolpyruvate + D-Erythrose 4-phosphate <=> 2-Dehydro-3-deoxy-D-arabino-heptonate 7-phosphate. Phosphoenolpyruvate + D-Erythrose 4-phosphate + H2O <=> 2-Dehydro-3-deoxy-D-arabino-heptonate 7-phosphate + Orthophosphate (R01826, EC 2.5.1.54). Catalysed by 3-deoxy-7-phosphoheptulonate synthase: aroF (44547418_01709).
2. 2-Dehydro-3-deoxy-D-arabino-heptonate 7-phosphate <=> 3-Dehydroquinate. 2-Dehydro-3-deoxy-D-arabino-heptonate 7-phosphate <=> 3-Dehydroquinate + Orthophosphate (R03083, EC 4.2.3.4). Catalysed by 3-dehydroquinate synthase: aroB (44547418_01710).
3. 3-Dehydroquinate <=> 3-Dehydroshikimate. 3-Dehydroquinate <=> 3-Dehydroshikimate + H2O (R03084, EC 4.2.1.10). Catalysed by 3-dehydroquinate dehydratase I: aroD (44547418_01715).
4. 3-Dehydroshikimate <=> Shikimate. Reaction R02413. No gene is listed for this step.
5. Shikimate <=> Shikimate 3-phosphate. ATP + Shikimate <=> ADP + Shikimate 3-phosphate (R02412, EC 2.7.1.71). Catalysed by shikimate kinase: aroK_1 (44547418_00801), aroK_2 (44547418_01089).
6. Shikimate 3-phosphate <=> 5-O-(1-Carboxyvinyl)-3-phosphoshikimate. Phosphoenolpyruvate + Shikimate 3-phosphate <=> Orthophosphate + 5-O-(1-Carboxyvinyl)-3-phosphoshikimate (R03460, EC 2.5.1.19). Catalysed by 3-phosphoshikimate 1-carboxyvinyltransferase: aroA (44547418_01711).
7. 5-O-(1-Carboxyvinyl)-3-phosphoshikimate <=> Chorismate. 5-O-(1-Carboxyvinyl)-3-phosphoshikimate <=> Chorismate + Orthophosphate (R01714, EC 4.2.3.5). Catalysed by chorismate synthase: aroC (44547418_01712).

De novo pyrimidine biosynthesis, glutamine (+ PRPP) => UMP (module M00051, partly present)
1. L-Glutamine <=> Carbamoyl phosphate. 2 ATP + L-Glutamine + HCO3- + H2O <=> 2 ADP + Orthophosphate + L-Glutamate + Carbamoyl phosphate (R00575, EC 6.3.5.5). Catalysed by carbamoyl-phosphate synthase large subunit: carB (44547418_00587); carbamoyl-phosphate synthase small subunit: carA (44547418_00586).
2. Carbamoyl phosphate <=> N-Carbamoyl-L-aspartate. Carbamoyl phosphate + L-Aspartate <=> Orthophosphate + N-Carbamoyl-L-aspartate (R01397, EC 2.1.3.2). Catalysed by aspartate carbamoyltransferase catalytic subunit: pyrB (44547418_00584).
3. N-Carbamoyl-L-aspartate <=> (S)-Dihydroorotate. (S)-Dihydroorotate + H2O <=> N-Carbamoyl-L-aspartate (R01993, EC 3.5.2.3). Catalysed by dihydroorotase: pyrC (44547418_00585).
4. (S)-Dihydroorotate <=> Orotate. (S)-Dihydroorotate + NAD+ <=> Orotate + H+ + NADH (R01869, EC 1.3.1.14). Catalysed by dihydroorotate dehydrogenase electron transfer subunit: pyrK (44547418_00588); dihydroorotate dehydrogenase (NAD+) catalytic subunit: pyrDB (44547418_00589).
5. Orotate + 5-Phospho-alpha-D-ribose 1-diphosphate <=> Orotidine 5'-phosphate. Orotidine 5'-phosphate + Diphosphate <=> Orotate + 5-Phospho-alpha-D-ribose 1-diphosphate (R01870, EC 2.4.2.10). Catalysed by orotate phosphoribosyltransferase: pyrE (44547418_00420).
6. Orotidine 5'-phosphate <=> UMP. Orotidine 5'-phosphate <=> UMP + CO2 (R00965, EC 4.1.1.23). Catalysed by orotidine-5'-phosphate decarboxylase: pyrF (44547418_00421).

Pimeloyl-ACP biosynthesis, BioC-BioH pathway, malonyl-ACP => pimeloyl-ACP (module M00572, partly present)
1. Malonyl-[acyl-carrier protein] <=> Malonyl-[acp] methyl ester. Reaction R09543. No gene is listed for this step.
2. Malonyl-[acp] methyl ester <=> 3-Ketoglutaryl-[acp] methyl ester. Malonyl-[acp] methyl ester + Malonyl-[acyl-carrier protein] <=> 3-Ketoglutaryl-[acp] methyl ester + CO2 + Acyl-carrier protein (R10115, EC 2.3.1.179). Catalysed by 3-oxoacyl-[acyl-carrier-protein] synthase II: fabF.
3. 3-Ketoglutaryl-[acp] methyl ester <=> 3-Hydroxyglutaryl-[acp] methyl ester. 3-Ketoglutaryl-[acp] methyl ester + NADPH + H+ <=> 3-Hydroxyglutaryl-[acp] methyl ester + NADP+ (R10116, EC 1.1.1.100). Catalysed by 3-oxoacyl-[acyl-carrier protein] reductase: fabG_2.
4. 3-Hydroxyglutaryl-[acp] methyl ester <=> Enoylglutaryl-[acp] methyl ester. 3-Hydroxyglutaryl-[acp] methyl ester <=> Enoylglutaryl-[acp] methyl ester + H2O (R10117, EC 4.2.1.59). Catalysed by 3-hydroxyacyl-[acyl-carrier-protein] dehydratase: fabZ.
5. Enoylglutaryl-[acp] methyl ester <=> Glutaryl-[acp] methyl ester. Reaction R10118. No gene is listed for this step.
6. Glutaryl-[acp] methyl ester <=> 3-Ketopimeloyl-[acp] methyl ester. Glutaryl-[acp] methyl ester + Malonyl-[acyl-carrier protein] <=> 3-Ketopimeloyl-[acp] methyl ester + CO2 + Acyl-carrier protein (R10119, EC 2.3.1.179). Catalysed by 3-oxoacyl-[acyl-carrier-protein] synthase II: fabF.
7. 3-Ketopimeloyl-[acp] methyl ester <=> 3-Hydroxypimeloyl-[acp] methyl ester. 3-Ketopimeloyl-[acp] methyl ester + NADPH + H+ <=> 3-Hydroxypimeloyl-[acp] methyl ester + NADP+ (R10120, EC 1.1.1.100). Catalysed by 3-oxoacyl-[acyl-carrier protein] reductase: fabG_2.
8. 3-Hydroxypimeloyl-[acp] methyl ester <=> Enoylpimeloyl-[acp] methyl ester. 3-Hydroxypimeloyl-[acp] methyl ester <=> Enoylpimeloyl-[acp] methyl ester + H2O (R10121, EC 4.2.1.59). Catalysed by 3-hydroxyacyl-[acyl-carrier-protein] dehydratase: fabZ.
9. Enoylpimeloyl-[acp] methyl ester <=> Pimeloyl-[acyl-carrier protein] methyl ester. Reaction R10122. No gene is listed for this step.
10. Pimeloyl-[acyl-carrier protein] methyl ester <=> Pimeloyl-[acyl-carrier protein]. Reaction R09725. No gene is listed for this step.

Reductive acetyl-CoA pathway (Wood-Ljungdahl pathway) (module M00377, partly present)
1. CO2 <=> CO. CO + H2O + 2 Oxidized ferredoxin <=> CO2 + 2 Reduced ferredoxin + 2 H+ (R07157, EC 1.2.7.4). Catalysed by anaerobic carbon-monoxide dehydrogenase catalytic subunit: cooS2 (44547418_00230).
2. From the substrate of step 1: CO2 <=> Formate. Reaction R00134 or R12754. No gene is listed for this step.
3. Formate + Tetrahydrofolate <=> 10-Formyltetrahydrofolate. Reaction R00943 (fhs1), as in step 4 of module M00140.
4. 10-Formyltetrahydrofolate <=> 5,10-Methenyltetrahydrofolate. Reaction R01655 (folD, fchA), as in step 3 of module M00140.
5. 5,10-Methenyltetrahydrofolate <=> 5,10-Methylenetetrahydrofolate. Reaction R01220 (folD), as in step 2 of module M00140.
6. 5,10-Methylenetetrahydrofolate <=> 5-Methyltetrahydrofolate. 5-Methyltetrahydrofolate + NAD+ <=> 5,10-Methylenetetrahydrofolate + NADH + H+ (R07168, EC 1.5.1.54). Catalysed by methylenetetrahydrofolate reductase (NADH): metF (44547418_01908).
7. CO + 5-Methyltetrahydrofolate => Tetrahydrofolate + Acetyl-CoA. Reaction R02289 then R08433 or R10243. No gene is listed for this step.

Arginine biosynthesis, glutamate => acetylcitrulline => arginine (module M00845, partly present)
1. L-Glutamate <=> N-Acetyl-L-glutamate. Reaction R00259. No gene is listed for this step.
2. N-Acetyl-L-glutamate <=> N-Acetyl-L-glutamate 5-phosphate. ATP + N-Acetyl-L-glutamate <=> ADP + N-Acetyl-L-glutamate 5-phosphate (R02649, EC 2.7.2.8). Catalysed by acetylglutamate kinase: argB (44547418_01387).
3. N-Acetyl-L-glutamate 5-phosphate <=> N-Acetyl-L-glutamate 5-semialdehyde. N-Acetyl-L-glutamate 5-semialdehyde + Orthophosphate + NADP+ <=> N-Acetyl-L-glutamate 5-phosphate + NADPH + H+ (R03443, EC 1.2.1.38). Catalysed by N-acetyl-gamma-glutamyl-phosphate reductase: argC (44547418_01388).
4. N-Acetyl-L-glutamate 5-semialdehyde <=> N-Acetylornithine. N-Acetylornithine + 2-Oxoglutarate <=> N-Acetyl-L-glutamate 5-semialdehyde + L-Glutamate (R02283, EC 2.6.1.11). Catalysed by acetylornithine/N-succinyldiaminopimelate aminotransferase: argD (44547418_01386).
5. N-Acetylornithine + Carbamoyl phosphate <=> N-Acetyl-L-citrulline. Reaction R07245. No gene is listed for this step.
6. N-Acetyl-L-citrulline <=> L-Citrulline. Reaction R09107. No gene is listed for this step.
7. L-Citrulline + L-Aspartate <=> N-(L-Arginino)succinate. Reaction R01954 (argG), as in step 2 of module M00844.
8. N-(L-Arginino)succinate <=> L-Arginine + Fumarate. Reaction R01086 (argH), as in step 3 of module M00844.

Pyrimidine degradation, uracil => beta-alanine, thymine => 3-aminoisobutanoate (module M00046, partly present)
1. Uracil <=> 5,6-Dihydrouracil. Reaction R00978 or R00977. No gene is listed for this step.
2. 5,6-Dihydrouracil <=> 3-Ureidopropionate. 5,6-Dihydrouracil + H2O <=> 3-Ureidopropionate (R02269, EC 3.5.2.2). Catalysed by dihydropyrimidinase: 44547418_01348.
3. 3-Ureidopropionate <=> beta-Alanine. 3-Ureidopropionate + H2O <=> beta-Alanine + CO2 + Ammonia (R00905, EC 3.5.1.6). Catalysed by beta-ureidopropionase / N-carbamoyl-L-amino-acid hydrolase: 44547418_00164.
4. New starting compound: Thymine <=> (R)-5,6-Dihydrothymine. Reaction R01415 or R11026. No gene is listed for this step.
5. (R)-5,6-Dihydrothymine <=> (R)-3-Ureidoisobutyrate. (R)-5,6-Dihydrothymine + H2O <=> (R)-3-Ureidoisobutyrate (R03055, EC 3.5.2.2). Catalysed by dihydropyrimidinase: 44547418_01348.
6. (R)-3-Ureidoisobutyrate <=> (R)-3-Amino-2-methylpropanoate. (R)-3-Ureidoisobutyrate + H2O <=> (R)-3-Amino-2-methylpropanoate + CO2 + Ammonia (R04666, EC 3.5.1.6). Catalysed by beta-ureidopropionase / N-carbamoyl-L-amino-acid hydrolase: 44547418_00164.

Citrate cycle, second carbon oxidation, 2-oxoglutarate => oxaloacetate (module M00011, partly present)
1. 2-Oxoglutarate + Enzyme N6-(lipoyl)lysine => [Dihydrolipoyllysine-residue succinyltransferase] S-succinyldihydrolipoyllysine. Reaction R00621 then R03316 or R01700. No gene is listed for this step.
2. [Dihydrolipoyllysine-residue succinyltransferase] S-succinyldihydrolipoyllysine => Succinyl-CoA + Enzyme N6-(dihydrolipoyl)lysine. Reaction R02570. No gene is listed for this step.
3. Enzyme N6-(dihydrolipoyl)lysine <=> Enzyme N6-(lipoyl)lysine. Reaction R07618. No gene is listed for this step.
* Alternative to steps 1-2: 2-Oxoglutarate <=> Succinyl-CoA. 2 Reduced ferredoxin + Succinyl-CoA + CO2 + 2 H+ <=> 2 Oxidized ferredoxin + 2-Oxoglutarate + CoA (R01197, EC 1.2.7.11, 1.2.7.3). Catalysed by 2-oxoglutarate/2-oxoacid ferredoxin oxidoreductase subunit alpha: 44547418_01555; 2-oxoglutarate/2-oxoacid ferredoxin oxidoreductase subunit beta: porB (44547418_01554).
4. Succinyl-CoA <=> Succinate. Succinyl-CoA + Acetate <=> Acetyl-CoA + Succinate (R10343, EC 2.8.3.18). Catalysed by succinyl-CoA:acetate CoA-transferase: scpC (44547418_01331).
5. Succinate <=> Fumarate. Quinone + Succinate <=> Hydroquinone + Fumarate (R02164, EC 1.3.5.1). Catalysed by succinate dehydrogenase iron-sulfur subunit: frdB (44547418_01797); succinate dehydrogenase cytochrome b subunit: 44547418_01796.
6. Fumarate <=> (S)-Malate. (S)-Malate <=> Fumarate + H2O (R01082, EC 4.2.1.2). Catalysed by fumarate hydratase subunit alpha: ttdA_2 (44547418_01627), ttdA_3 (44547418_01706); fumarate hydratase subunit beta: fumB (44547418_01626), fumA (44547418_01705); fumarate hydratase, class II: fumC (44547418_01753).
7. (S)-Malate <=> Oxaloacetate. Reaction R00342 or R00361. No gene is listed for this step.

Molybdenum cofactor biosynthesis, GTP => molybdenum cofactor (module M00880, partly present)
1. GTP <=> (8S)-3',8-Cyclo-7,8-dihydroguanosine 5'-triphosphate. GTP + S-Adenosyl-L-methionine + Reduced acceptor <=> (8S)-3',8-Cyclo-7,8-dihydroguanosine 5'-triphosphate + 5'-Deoxyadenosine + L-Methionine + Acceptor (R09394, EC 4.1.99.22). Catalysed by GTP 3',8-cyclase: moaA (44547418_01367).
2. (8S)-3',8-Cyclo-7,8-dihydroguanosine 5'-triphosphate <=> Precursor Z. (8S)-3',8-Cyclo-7,8-dihydroguanosine 5'-triphosphate + H2O <=> Precursor Z + Diphosphate (R11372, EC 4.6.1.17). Catalysed by cyclic pyranopterin monophosphate synthase: moaC (44547418_01409).
3. Precursor Z <=> Molybdopterin. Reaction R09395. No gene is listed for this step.
4. Molybdopterin <=> Adenylated molybdopterin. ATP + Molybdopterin <=> Diphosphate + Adenylated molybdopterin (R09726, EC 2.7.7.75). Catalysed by molybdopterin adenylyltransferase: moaB (44547418_00495).
5. Adenylated molybdopterin <=> Molybdoenzyme molybdenum cofactor. Adenylated molybdopterin + Molybdate <=> Molybdoenzyme molybdenum cofactor + AMP + H2O (R09735, EC 2.10.1.1). Catalysed by molybdopterin molybdotransferase: moeA (44547418_01379).

Adenine ribonucleotide degradation, AMP => Urate (module M00958, partly present)
1. AMP <=> IMP. Reaction R00181. No gene is listed for this step.
2. IMP <=> Inosine. IMP + H2O <=> Inosine + Orthophosphate (R01126, EC 3.1.3.5). Catalysed by 5'/3'-nucleotidase: surE (44547418_01062).
3. From the substrate of step 1: AMP <=> Adenosine. AMP + H2O <=> Adenosine + Orthophosphate (R00183, EC 3.1.3.5). Catalysed by 5'/3'-nucleotidase: surE.
4. Adenosine <=> Inosine. Adenosine + H2O <=> Inosine + Ammonia (R01560, EC 3.5.4.4). Catalysed by purine-nucleoside/S-methyl-5'-thioadenosine phosphorylase / adenosine deaminase: yfiH (44547418_01509).
5. Inosine <=> Hypoxanthine. Inosine + Orthophosphate <=> Hypoxanthine + alpha-D-Ribose 1-phosphate (R01863, EC 2.4.2.1). Catalysed by purine-nucleoside/S-methyl-5'-thioadenosine phosphorylase / adenosine deaminase: yfiH.
6. Hypoxanthine <=> Xanthine. Reaction R01768 or R01769. No gene is listed for this step.
7. Xanthine <=> Urate. Reaction R02103 or R02107. No gene is listed for this step.

C10-C20 isoprenoid biosynthesis, bacteria (module M00364, partly present)
1. Dimethylallyl diphosphate + Isopentenyl diphosphate <=> Geranyl diphosphate. Dimethylallyl diphosphate + Isopentenyl diphosphate <=> Diphosphate + Geranyl diphosphate (R01658, EC 2.5.1.1). Catalysed by geranylgeranyl diphosphate synthase, type II: 44547418_00938.
2. Geranyl diphosphate + Isopentenyl diphosphate <=> trans,trans-Farnesyl diphosphate. Geranyl diphosphate + Isopentenyl diphosphate <=> Diphosphate + trans,trans-Farnesyl diphosphate (R02003, EC 2.5.1.10). Catalysed by geranylgeranyl diphosphate synthase, type II: 44547418_00938.
3. trans,trans-Farnesyl diphosphate + Isopentenyl diphosphate <=> Geranylgeranyl diphosphate. trans,trans-Farnesyl diphosphate + Isopentenyl diphosphate <=> Diphosphate + Geranylgeranyl diphosphate (R02061, EC 2.5.1.29). Catalysed by geranylgeranyl diphosphate synthase, type II: 44547418_00938.

Methionine degradation (module M00035, partly present)
1. L-Methionine <=> S-Adenosyl-L-methionine. Orthophosphate + Diphosphate + S-Adenosyl-L-methionine <=> ATP + L-Methionine + H2O (R00177, EC 2.5.1.6). Catalysed by S-adenosylmethionine synthetase: metK (44547418_00861).
2. S-Adenosyl-L-methionine <=> S-Adenosyl-L-homocysteine. S-Adenosyl-L-methionine + DNA cytosine <=> S-Adenosyl-L-homocysteine + 5-Methylcytosine in DNA (R04858, EC 2.1.1.37). Catalysed by DNA (cytosine-5)-methyltransferase 1: haeIIIM (44547418_00477).
3. S-Adenosyl-L-homocysteine <=> L-Homocysteine. S-Adenosyl-L-homocysteine + H2O <=> Adenosine + L-Homocysteine (R00192, EC 3.13.2.1). Catalysed by adenosylhomocysteinase: ahcY (44547418_00963).
4. L-Serine + L-Homocysteine <=> L-Cystathionine. Reaction R01290. No gene is listed for this step.

Polyamine biosynthesis, arginine => agmatine => putrescine => spermidine (module M00133, partly present)
1. L-Arginine <=> Agmatine. L-Arginine <=> Agmatine + CO2 (R00566, EC 4.1.1.19). Catalysed by arginine decarboxylase: speA (44547418_00631).
2. Agmatine <=> Putrescine. Reaction R01157. No gene is listed for this step.
3. New starting compound: S-Adenosyl-L-methionine <=> S-Adenosylmethioninamine. S-Adenosyl-L-methionine + H+ <=> S-Adenosylmethioninamine + CO2 (R00178, EC 4.1.1.50). Catalysed by S-adenosylmethionine decarboxylase: speD (44547418_00455).
4. S-Adenosylmethioninamine + Putrescine <=> Spermidine. S-Adenosylmethioninamine + Putrescine <=> 5'-Methylthioadenosine + Spermidine (R01920, EC 2.5.1.16). Catalysed by spermidine synthase: speE (44547418_01461).

Pantothenate biosynthesis, valine/L-aspartate => pantothenate (module M00119, partly present)
1. L-Valine <=> 3-Methyl-2-oxobutanoic acid. Reaction R01214 (ilvE), as in step 5 of module M00019.
2. 3-Methyl-2-oxobutanoic acid <=> 2-Dehydropantoate. Reaction R01226. No gene is listed for this step.
3. 2-Dehydropantoate <=> (R)-Pantoate. Reaction R02472. No gene is listed for this step.
4. New starting compound: L-Aspartate <=> beta-Alanine. L-Aspartate <=> beta-Alanine + CO2 (R00489, EC 4.1.1.11). Catalysed by aspartate 1-decarboxylase: panD (44547418_00949).
5. (R)-Pantoate + beta-Alanine <=> Pantothenate. ATP + (R)-Pantoate + beta-Alanine <=> AMP + Diphosphate + Pantothenate (R02473, EC 6.3.2.1). Catalysed by pantoate--beta-alanine ligase: panC (44547418_00950).

Isoleucine biosynthesis, pyruvate => 2-oxobutanoate (module M00535, partly present)
1. Pyruvate <=> (R)-2-Methylmalate. Reaction R07399. No gene is listed for this step.
2. (R)-2-Methylmalate <=> 2-Methylmaleate. (R)-2-Methylmalate <=> 2-Methylmaleate + H2O (R03896, EC 4.2.1.35). Catalysed by 3-isopropylmalate/(R)-2-methylmalate dehydratase large subunit: dmdA; 3-isopropylmalate/(R)-2-methylmalate dehydratase small subunit: DmdB.
3. 2-Methylmaleate <=> D-erythro-3-Methylmalate. 2-Methylmaleate + H2O <=> D-erythro-3-Methylmalate (R03898, EC 4.2.1.35). Catalysed by 3-isopropylmalate/(R)-2-methylmalate dehydratase large subunit: dmdA; 3-isopropylmalate/(R)-2-methylmalate dehydratase small subunit: DmdB.
4. D-erythro-3-Methylmalate <=> 2-Oxobutanoate. 2-Oxobutanoate + CO2 + NADH + H+ <=> D-erythro-3-Methylmalate + NAD+ (R00994, EC 1.1.1.85). Catalysed by 3-isopropylmalate dehydrogenase: leuB.

Fatty acid biosynthesis, initiation (module M00082, partly present)
1. Acetyl-CoA <=> Malonyl-CoA. Reaction R00742. No gene is listed for this step.
2. Malonyl-CoA <=> Malonyl-[acyl-carrier protein]. Malonyl-CoA + Acyl-carrier protein <=> CoA + Malonyl-[acyl-carrier protein] (R01626, EC 2.3.1.39). Catalysed by [acyl-carrier-protein] S-malonyltransferase: fabD (44547418_00719).
3. From the substrate of step 1: Acetyl-CoA <=> Acetyl-[acyl-carrier protein]. Reaction R01624. No gene is listed for this step.
4. Acetyl-[acyl-carrier protein] + Malonyl-[acyl-carrier protein] <=> Acetoacetyl-[acp]. Reaction R04355 (fabF), as in step 1 of module M00083.
* Alternative to steps 3-4: Acetyl-CoA + Malonyl-[acyl-carrier protein] <=> Acetoacetyl-[acp]. Acetyl-CoA + Malonyl-[acyl-carrier protein] <=> Acetoacetyl-[acp] + CoA + CO2 (R10707, EC 2.3.1.180). Catalysed by 3-oxoacyl-[acyl-carrier-protein] synthase III: fabH (44547418_00717).

Guanine ribonucleotide degradation, GMP => Urate (module M00959, partly present)
1. GMP <=> Guanosine. GMP + H2O <=> Guanosine + Orthophosphate (R01227, EC 3.1.3.5). Catalysed by 5'/3'-nucleotidase: surE.
2. Guanosine <=> Guanine. Guanosine + Orthophosphate <=> Guanine + alpha-D-Ribose 1-phosphate (R02147, EC 2.4.2.1). Catalysed by purine-nucleoside/S-methyl-5'-thioadenosine phosphorylase / adenosine deaminase: yfiH.
3. Guanine <=> Xanthine. Guanine + H2O <=> Xanthine + Ammonia (R01676, EC 3.5.4.3). Catalysed by guanine deaminase: guaD (44547418_00534).
4. Xanthine <=> Urate. Reaction R02103 or R02107. No gene is listed for this step.

Thiamine biosynthesis, archaea, AIR (+ NAD+) => TMP/TPP (module M00896, partly present)
1. Glycine + NAD+ <=> ADP-5-ethyl-4-methylthiazole-2-carboxylate. Reaction R12026. No gene is listed for this step.
2. ADP-5-ethyl-4-methylthiazole-2-carboxylate <=> 2-(2-Carboxy-4-methylthiazol-5-yl)ethyl phosphate. Reaction R10711. No gene is listed for this step.
3. New starting compound: Aminoimidazole ribotide <=> 4-Amino-2-methyl-5-(phosphooxymethyl)pyrimidine. Aminoimidazole ribotide + S-Adenosyl-L-methionine <=> 4-Amino-2-methyl-5-(phosphooxymethyl)pyrimidine + 5'-Deoxyadenosine + L-Methionine + Formate + CO (R03472, EC 4.1.99.17). Catalysed by phosphomethylpyrimidine synthase: thiC (44547418_01822).
4. 4-Amino-2-methyl-5-(phosphooxymethyl)pyrimidine <=> 4-Amino-5-hydroxymethyl-2-methylpyrimidine diphosphate. ATP + 4-Amino-2-methyl-5-(phosphooxymethyl)pyrimidine <=> ADP + 4-Amino-5-hydroxymethyl-2-methylpyrimidine diphosphate (R04509, EC 2.7.4.7). Catalysed by hydroxymethylpyrimidine/phosphomethylpyrimidine kinase: thiD_1 (44547418_00337).
5. 4-Amino-5-hydroxymethyl-2-methylpyrimidine diphosphate + 2-(2-Carboxy-4-methylthiazol-5-yl)ethyl phosphate <=> Thiamin monophosphate. Reaction R10712. No gene is listed for this step.
6. Thiamin monophosphate <=> Thiamin diphosphate. ATP + Thiamin monophosphate <=> ADP + Thiamin diphosphate (R00617, EC 2.7.4.16). Catalysed by thiamine-monophosphate kinase: thiL (44547418_01054).

Thiamine salvage pathway, HMP/HET => TMP (module M00899, partly present)
1. 5-(2-Hydroxyethyl)-4-methylthiazole <=> 4-Methyl-5-(2-phosphooxyethyl)thiazole. ATP + 5-(2-Hydroxyethyl)-4-methylthiazole <=> ADP + 4-Methyl-5-(2-phosphooxyethyl)thiazole (R04448, EC 2.7.1.50). Catalysed by hydroxyethylthiazole kinase: thiE (44547418_00338).
2. New starting compound: 4-Amino-5-hydroxymethyl-2-methylpyrimidine <=> 4-Amino-2-methyl-5-(phosphooxymethyl)pyrimidine. ATP + 4-Amino-5-hydroxymethyl-2-methylpyrimidine <=> ADP + 4-Amino-2-methyl-5-(phosphooxymethyl)pyrimidine (R03471, EC 2.7.1.49). Catalysed by hydroxymethylpyrimidine/phosphomethylpyrimidine kinase: thiD_1.
3. 4-Amino-2-methyl-5-(phosphooxymethyl)pyrimidine <=> 4-Amino-5-hydroxymethyl-2-methylpyrimidine diphosphate. Reaction R04509 (thiD_1), as in step 4 of module M00896.
4. 4-Amino-5-hydroxymethyl-2-methylpyrimidine diphosphate + 4-Methyl-5-(2-phosphooxyethyl)thiazole <=> Thiamin monophosphate. Reaction R03223. No gene is listed for this step.

Propanoyl-CoA metabolism, propanoyl-CoA => succinyl-CoA (module M00741, partly present)
1. Propanoyl-CoA <=> (S)-Methylmalonyl-CoA. Reaction R01859. No gene is listed for this step.
2. (S)-Methylmalonyl-CoA <=> (R)-Methylmalonyl-CoA. (R)-Methylmalonyl-CoA <=> (S)-Methylmalonyl-CoA (R02765, EC 5.1.99.1). Catalysed by methylmalonyl-CoA/ethylmalonyl-CoA epimerase: 44547418_01327.
3. (R)-Methylmalonyl-CoA <=> Succinyl-CoA (R00833, EC 5.4.99.2). Catalysed by methylmalonyl-CoA mutase: mutB_2 (44547418_01857), scpA_3 (44547418_01858); methylmalonyl-CoA mutase, N-terminal domain: mutB_1 (44547418_01330); methylmalonyl-CoA mutase, C-terminal domain: scpA_2 (44547418_01329).

UDP-Glc biosynthesis, Glc => UDP-Glc (module M00549, partly present)
1. alpha-D-Glucose <=> alpha-D-Glucose 6-phosphate. Reaction R01786 or R02189. No gene is listed for this step.
2. alpha-D-Glucose 6-phosphate <=> D-Glucose 1-phosphate. D-Glucose 1-phosphate <=> alpha-D-Glucose 6-phosphate (R00959, EC 5.4.2.2). Catalysed by phosphoglucomutase: pgm (44547418_01646).
3. D-Glucose 1-phosphate <=> UDP-glucose. UTP + D-Glucose 1-phosphate <=> Diphosphate + UDP-glucose (R00289, EC 2.7.7.9). Catalysed by UTP--glucose-1-phosphate uridylyltransferase: gtaB (44547418_00669).

Dissimilatory nitrate reduction, nitrate => ammonia (module M00530, partly present)
1. Nitrate <=> Nitrite. Nitrite + Acceptor + H2O <=> Nitrate + Reduced acceptor (R00798, EC 1.7.99.-). Catalysed by nitrate reductase / nitrite oxidoreductase, alpha subunit: narG (44547418_00245); nitrate reductase / nitrite oxidoreductase, beta subunit: narY (44547418_00246); nitrate reductase gamma subunit: narX (44547418_00248). Alternatively: Nitrate + Hydroquinone <=> Nitrite + Quinone + H2O (R09497, EC 1.7.5.1). Catalysed by nitrate reductase / nitrite oxidoreductase, alpha subunit: narG; nitrate reductase / nitrite oxidoreductase, beta subunit: narY; nitrate reductase gamma subunit: narX.
2. Nitrite <=> Ammonia. Reaction R00787 or R05712. No gene is listed for this step.

GDP-DDmanHep biosynthesis, sedoheptulose-7P => GDP-DDmanHep (module M01028, partly present)
1. Sedoheptulose 7-phosphate <=> D-glycero-alpha-D-manno-Heptose 7-phosphate (R09769, EC 5.3.1.28). Catalysed by D-sedoheptulose 7-phosphate isomerase: gmhA1_1, gmhA1_2.
2. D-glycero-alpha-D-manno-Heptose 7-phosphate <=> D-glycero-alpha-D-manno-Heptose 1,7-bisphosphate. Reaction R09770. No gene is listed for this step.
3. D-glycero-alpha-D-manno-Heptose 1,7-bisphosphate <=> D-glycero-alpha-D-manno-Heptose 1-phosphate. D-glycero-alpha-D-manno-Heptose 1,7-bisphosphate + H2O <=> D-glycero-alpha-D-manno-Heptose 1-phosphate + Orthophosphate (R09771, EC 3.1.3.83). Catalysed by D-glycero-D-manno-heptose 1,7-bisphosphate phosphatase: gmhB.
4. D-glycero-alpha-D-manno-Heptose 1-phosphate <=> GDP-D-glycero-alpha-D-manno-heptose. Reaction R09772. No gene is listed for this step.

Further reactions
* 3-Oxohexanoyl-CoA <=> Butanoyl-CoA + Acetyl-CoA. Acetyl-CoA + Butanoyl-CoA <=> CoA + 3-Oxohexanoyl-CoA (R01177, EC 2.3.1.9). Catalysed by acetyl-CoA C-acetyltransferase: paaJ (44547418_00672).
* Acetoacetyl-CoA <=> Acetyl-CoA. 2 Acetyl-CoA <=> CoA + Acetoacetyl-CoA (R00238, EC 2.3.1.9). Catalysed by acetyl-CoA C-acetyltransferase: paaJ.
* 3-Oxopropanoate <=> 3-Hydroxypropanoate. 3-Hydroxypropanoate + NADP+ <=> 3-Oxopropanoate + NADPH + H+ (R09289, EC 1.1.1.-). Catalysed by 3-hydroxy acid dehydrogenase / malonic semialdehyde reductase: ydfG (44547418_00094).
* 2-Hydroxymuconate <=> gamma-Oxalocrotonate (R03966, EC 5.3.2.6). Catalysed by 4-oxalocrotonate tautomerase: ywhB (44547418_01068).
* 2-Hydroxy-5-methyl-cis,cis-muconate <=> 2-Oxo-5-methyl-cis-muconate (R05389, EC 5.3.2.6). Catalysed by 4-oxalocrotonate tautomerase: ywhB.
